AGORA2 Escherichia coli 2866350: Peptide metabolism
Organism: Escherichia coli 2866350
18 reactions and 9 genes.

reaction | equation | compartment | EC | gene rule | PMID
Hydrolysis of L-alanyl-L-aspartate | L-alanyl-L-aspartate + Water <-> L-alanine + L-aspartate | cytosol | 3.4.11.23 | (EC2866350_RS02245 or WP_001018194.1) or EC2866350_RS24925 or EC2866350_RS05155 or EC2866350_RS06565 or EC2866350_RS02825 or EC2866350_RS06030 or EC2866350_RS15025 or (EC2866350_RS06030 or EC2866350_RS24630) | -
Hydrolysis of L-alanyl-L-glutamine | L-alanyl-L-glutamine + Water <-> L-alanine + L-glutamine | cytosol | 3.4.11.23 | (WP_001018194.1 or EC2866350_RS02245) or EC2866350_RS24925 or EC2866350_RS05155 or EC2866350_RS06565 or EC2866350_RS02825 or EC2866350_RS06030 or EC2866350_RS15025 or (EC2866350_RS06030 or EC2866350_RS24630) | -
Hydrolysis of L-alanyl-L-glutamate | L-alanyl-L-glutamate + Water <-> L-alanine + L-glutamate | cytosol | 3.4.11.23 | (EC2866350_RS02245 or WP_001018194.1) or EC2866350_RS24925 or EC2866350_RS05155 or EC2866350_RS06565 or EC2866350_RS02825 or EC2866350_RS06030 or EC2866350_RS15025 or (EC2866350_RS06030 or EC2866350_RS24630) | -
Hydrolysis of L-alanylglycine | L-alanylglycine + Water <-> L-alanine + Glycine | cytosol | 3.4.11.23 | (WP_001018194.1 or EC2866350_RS02245) or EC2866350_RS24925 or EC2866350_RS05155 or EC2866350_RS06565 or EC2866350_RS02825 or EC2866350_RS06030 or EC2866350_RS15025 or (EC2866350_RS06030 or EC2866350_RS24630) | -
Hydrolysis of L-alanyl-L-histidine | L-alanyl-L-histidine + Water <-> L-alanine + L-histidine | cytosol | 3.4.11.23 | (EC2866350_RS02245 or WP_001018194.1) or EC2866350_RS24925 or EC2866350_RS05155 or EC2866350_RS06565 or EC2866350_RS02825 or EC2866350_RS06030 or EC2866350_RS15025 or (EC2866350_RS06030 or EC2866350_RS24630) | -
Hydrolysis of L-alanyl-L-leucine | L-alanyl-L-leucine + Water <-> L-alanine + L-leucine | cytosol | 3.4.11.23 | (WP_001018194.1 or EC2866350_RS02245) or EC2866350_RS24925 or EC2866350_RS05155 or EC2866350_RS06565 or EC2866350_RS02825 or EC2866350_RS06030 or EC2866350_RS15025 or (EC2866350_RS06030 or EC2866350_RS24630) | -
Hydrolysis of L-alanyl-L-threonine | L-alanyl-L-threonine + Water <-> L-alanine + L-threonine | cytosol | 3.4.11.23 | (WP_001018194.1 or EC2866350_RS02245) or EC2866350_RS24925 or EC2866350_RS05155 or EC2866350_RS06565 or EC2866350_RS02825 or EC2866350_RS06030 or EC2866350_RS15025 or (EC2866350_RS24630 or EC2866350_RS06030) | -
Hydrolysis of L-methionyl-L-alanine | Water + L-methionyl-L-alanine <-> L-alanine + L-methionine | cytosol | 3.4.11.23 | (WP_001018194.1 or EC2866350_RS02245) or EC2866350_RS24925 or EC2866350_RS05155 or EC2866350_RS06565 or EC2866350_RS02825 or EC2866350_RS06030 or EC2866350_RS15025 or (EC2866350_RS06030 or EC2866350_RS24630) | -
Hydrolysis of Glycyl-L-methionine | Glycyl-L-methionine + Water <-> Glycine + L-methionine | cytosol | 3.4.11.23 | (EC2866350_RS02245 or WP_001018194.1) or EC2866350_RS24925 or EC2866350_RS05155 or EC2866350_RS06565 or EC2866350_RS02825 or EC2866350_RS06030 or EC2866350_RS15025 or (EC2866350_RS06030 or EC2866350_RS24630) | -
Hydrolysis of Glycyl-L-asparagine | Glycyl-L-asparagine + Water <-> L-asparagine + Glycine | cytosol | 3.4.11.23 | (EC2866350_RS02245 or WP_001018194.1) or EC2866350_RS24925 or EC2866350_RS05155 or EC2866350_RS06565 or EC2866350_RS02825 or EC2866350_RS06030 or EC2866350_RS15025 or (EC2866350_RS06030 or EC2866350_RS24630) | -
Hydrolysis of Glycyl-L-aspartate | Glycyl-L-aspartate + Water <-> L-aspartate + Glycine | cytosol | 3.4.11.23 | (EC2866350_RS02245 or WP_001018194.1) or EC2866350_RS24925 or EC2866350_RS05155 or EC2866350_RS06565 or EC2866350_RS02825 or EC2866350_RS06030 or EC2866350_RS15025 or (EC2866350_RS24630 or EC2866350_RS06030) | -
Hydrolysis of Glycyl-L-glutamine | Glycyl-L-glutamine + Water <-> L-glutamine + Glycine | cytosol | 3.4.11.23 | (WP_001018194.1 or EC2866350_RS02245) or EC2866350_RS24925 or EC2866350_RS05155 or EC2866350_RS06565 or EC2866350_RS02825 or EC2866350_RS06030 or EC2866350_RS15025 or (EC2866350_RS24630 or EC2866350_RS06030) | -
Hydrolysis of Glycyl-L-glutamate | Glycyl-L-glutamate + Water <-> L-glutamate + Glycine | cytosol | 3.4.11.23 | (WP_001018194.1 or EC2866350_RS02245) or EC2866350_RS24925 or EC2866350_RS05155 or EC2866350_RS06565 or EC2866350_RS02825 or EC2866350_RS06030 or EC2866350_RS15025 or (EC2866350_RS24630 or EC2866350_RS06030) | -
Hydrolysis of Glycylleucine | Glycylleucine + Water <-> Glycine + L-leucine | cytosol | 3.4.11.2 | (WP_001018194.1 or EC2866350_RS02245) or EC2866350_RS24925 or EC2866350_RS05155 or EC2866350_RS06565 or EC2866350_RS02825 or EC2866350_RS06030 or EC2866350_RS15025 or (EC2866350_RS24630 or EC2866350_RS06030) | -
Hydrolysis of Glycylphenylalanine | Glycylphenylalanine + Water <-> Glycine + L-phenylalanine | cytosol | 3.4.11.2 | (WP_001018194.1 or EC2866350_RS02245) or EC2866350_RS24925 or EC2866350_RS05155 or EC2866350_RS06565 or EC2866350_RS02825 or EC2866350_RS06030 or EC2866350_RS15025 or (EC2866350_RS06030 or EC2866350_RS24630) | -
Hydrolysis of Prolylglycine | Glycylproline + Water <-> Glycine + L-proline | cytosol | 3.4.13.18 | (EC2866350_RS02245 or WP_001018194.1) or EC2866350_RS24925 or EC2866350_RS05155 or EC2866350_RS06565 or EC2866350_RS02825 or EC2866350_RS06030 or EC2866350_RS15025 or (EC2866350_RS06030 or EC2866350_RS24630) | -
Hydrolysis of Glycyl-L-tyrosine | Glycyl-L-tyrosine + Water <-> Glycine + L-tyrosine | cytosol | 3.4.11.23 | (EC2866350_RS02245 or WP_001018194.1) or EC2866350_RS24925 or EC2866350_RS05155 or EC2866350_RS06565 or EC2866350_RS02825 or EC2866350_RS06030 or EC2866350_RS15025 or (EC2866350_RS06030 or EC2866350_RS24630) | -
Gly-Cys aminopeptidase | Gly-Cys + Water -> L-cysteine + Glycine | cytosol | - | (WP_001018194.1 or EC2866350_RS02245) or EC2866350_RS24925 or EC2866350_RS05155 or EC2866350_RS06565 or EC2866350_RS02825 or EC2866350_RS06030 or EC2866350_RS15025 or (EC2866350_RS24630 or EC2866350_RS06030) | -